Nicotinate and nicotinamide metabolism in Yersinia pestis bv. Medievalis (strain Harbin 35)
Subsystem of Path2Models BMID000000142777, a genome-scale metabolic model of Yersinia pestis bv. Medievalis (strain Harbin 35). It holds 19 reactions and 15 genes.
The model assigns no subsystems; reactions are grouped by the KEGG pathway of their KEGG reaction, so a group may be only a fragment of its pathway. Arrows are two-way because the pipeline did not curate directions.

1. L-aspartate:oxygen oxidoreductase (MNXR55085_i), EC 1.4.3.16
   H(+) + hydrogen peroxide + Iminoaspartate <-> dioxygen + L-aspartate(1-)  (intracellular)
   Genes: YPC_3140
   KEGG R00481

2. L-aspartate:NADP+ oxidoreductase (deaminating) (MNXR60407_i), EC 1.4.1.21
   H(+) + H(+) + Iminoaspartate + NADPH <-> L-aspartate(1-) + NADP(+)  (intracellular)
   Genes: YPC_3140
   KEGG R07407

3. L-aspartate:NAD+ oxidoreductase (deaminating) (MNXR55081_i), EC 1.4.1.21
   H(+) + H(+) + NADH(2-) + Iminoaspartate <-> L-aspartate(1-) + NAD(+)  (intracellular)
   Genes: YPC_3140
   KEGG R07410

4. Deamido-NAD+:L-glutamine amido-ligase (AMP-forming) (MNXR33034_i), EC 6.3.1.5, 6.3.5.1
   H2O + ATP + deamido-NAD(2-) + L-glutamine zwitterion <-> H(+) + diphosphate(3-) + AMP + NAD(+) + L-glutamate  (intracellular)
   Genes: YPC_3109
   KEGG R00257

5. NAD+ phosphohydrolase (MNXR3745_i), EC 3.6.1.22, 3.6.1.9, 6.5.1.2
   H2O + NAD(+) <-> 2 H(+) + AMP + beta-nicotinamide D-ribonucleotide  (intracellular)
   Genes: YPC_0516
   KEGG R00103

6. ATP:nicotinamide-nucleotide adenylyltransferase (MNXR3827_i), EC 2.7.7.1, 2.7.7.18
   H(+) + ATP + beta-nicotinamide D-ribonucleotide <-> diphosphate(3-) + NAD(+)  (intracellular)
   Genes: YPC_3268
   KEGG R00137

7. ATP:NAD+ 2'-phosphotransferase (MNXR3759_i), EC 2.7.1.23
   H(+) + NADP(+) + ADP <-> ATP + NAD(+)  (intracellular)
   Genes: YPC_1159 or YPC_0301 or YPC_1928 or YPC_1929
   KEGG R00104

8. NADPH:NAD+ oxidoreductase (MNXR3771_i), EC 1.6.1.1, 1.6.1.2
   NADPH + NAD(+) <-> NADH(2-) + NADP(+)  (intracellular)
   Genes: YPC_0301 or YPC_1928 or YPC_1929 or YPC_1159
   KEGG R00112

9. deamido-NAD+:ammonia ligase (AMP-forming) (MNXR3769_i), EC 6.3.1.5, 6.3.5.1
   H(+) + diphosphate(3-) + AMP + NAD(+) <-> NH4(+) + ATP + deamido-NAD(2-)  (intracellular)
   Genes: YPC_3109
   KEGG R00189

10. Deamino-NAD+ nucleotidohydrolase (MNXR1659_i), EC 3.6.1.22, 3.6.1.9
   H2O + deamido-NAD(2-) <-> 2 H(+) + AMP + nicotinate beta-D-ribonucleotide  (intracellular)
   Genes: YPC_0516
   KEGG R03004

11. Nicotinate-nucleotide:pyrophosphate phosphoribosyltransferase (carboxylating) (MNXR55770_i), EC 2.4.2.19
   2 H(+) + 5-phosphoribosyl diphosphate + quinolinate(2-) <-> diphosphate(3-) + CO(2) + nicotinate beta-D-ribonucleotide  (intracellular)
   Genes: YPC_3761
   KEGG R03348

12. Nicotinate D-ribonucleotide phosphohydrolase (MNXR3870_i), EC 3.1.3.5
   nicotinate beta-D-ribonucleotide + H2O <-> beta-D-ribosylnicotinate + phosphate  (intracellular)
   Genes: YPC_1554 or YPC_3677
   KEGG R03346

13. Nicotinate D-ribonucleoside:orthophosphate ribosyltransferase (MNXR3856_i), EC 2.4.2.1
   H(+) + nicotinate + alpha-D-ribose 1-phosphate(2-) <-> beta-D-ribosylnicotinate + phosphate  (intracellular)
   Genes: YPC_4151
   KEGG R02295

14. ATP:nicotinamide-nucleotide adenylyltransferase (MNXR3836_i), EC 2.7.7.1, 2.7.7.18
   H(+) + nicotinate beta-D-ribonucleotide + ATP <-> diphosphate(3-) + deamido-NAD(2-)  (intracellular)
   Genes: YPC_3268
   KEGG R03005

15. Nicotinate D-ribonucleotide:diphosphate phosphoribosyltransferase (MNXR55749_i), EC 2.4.2.11
   H(+) + nicotinate + 5-phosphoribosyl diphosphate <-> diphosphate(3-) + nicotinate beta-D-ribonucleotide  (intracellular)
   Genes: YPC_2752
   KEGG R01724

16. Nicotinamide amidohydrolase (MNXR3835_i), EC 3.5.1.19
   H2O + nicotinamide <-> NH4(+) + nicotinate  (intracellular)
   Genes: YPC_2154
   KEGG R01268

17. Nicotinamide ribonucleotide phosphohydrolase (MNXR15016_i), EC 3.1.3.5
   H2O + beta-nicotinamide D-ribonucleotide <-> beta-nicotinamide D-riboside + phosphate  (intracellular)
   Genes: YPC_1554 or YPC_3677
   KEGG R02323

18. N-Ribosylnicotinamide:orthophosphate ribosyltransferase (MNXR4360_i), EC 2.4.2.1
   H(+) + nicotinamide + alpha-D-ribose 1-phosphate(2-) <-> beta-nicotinamide D-riboside + phosphate  (intracellular)
   Genes: YPC_4151
   KEGG R02294

19. glycerone phosphate:iminosuccinate alkyltransferase (cyclizing) (MNXR55871_i), EC 2.5.1.72
   Iminoaspartate + glycerone phosphate <-> 2 H2O + quinolinate(2-) + phosphate  (intracellular)
   Genes: YPC_1184
   KEGG R04292